AGORA2 Bacteroides ovatus 3 8 47FAA: Benzoate degradation
Organism: Bacteroides ovatus 3 8 47FAA
3 reactions and 3 genes.

reaction | equation | compartment | EC | gene rule | PMID
4-carboxymuconolactone decarboxylase | 2-Carboxy-2,5-dihydro-5-oxofuran-2-acetate + H+ -> 5-Oxo-4,5-dihydrofuran-2-acetate + CO2 | cytosol | 4.1.1.44 | HMPREF1017_RS16160 or WP_004303722.1 | -
4-hydroxy-3-polyprenylbenzoate carboxy-lyase | 2-Polyprenylphenol + CO2 <-> 4-Hydroxy-3-polyprenylbenzoate + H+ | cytosol | - | WP_004303454.1 | -
4-Oxalocrotonate decarboxylase | H2O + H+ + 4-Oxalocrotonate <-> 4-Hydroxy-2-oxopentanoate + CO2 | cytosol | - | WP_004303454.1 | -

Genes: HMPREF1017_RS16160, WP_004303722.1, WP_004303454.1